One subsystem of Tepidimicrobiaceae_MAG_08_testmultiplegenomes (TheMEMOLab/SalmonMicrobialGenomeAtlas_SMGA), a genome-scale metabolic model of an organism or community that the file does not name: 8 reactions and 9 genes.
The model file names no subsystems; reactions are grouped by the subsystem or pathway that their identifiers have in BiGG, VMH, KEGG or MetaCyc, so a group may be only a fragment of its pathway.

reaction | equation | compartment | EC | gene rule | PMID
N6 Acetyl LL 2 6 diaminoheptanedioate amidohydrolase | H2O + N6-Acetyl-LL-2,6-diaminoheptanedioate ⇌ Acetate + LL-2,6-Diaminoheptanedioate | cytosol | 3.5.1.47 | Tepidimicrobiaceae_MAG_08__testmultiplegenomes.RAST.CDS.194 | -
N Succinyl LL 2 6 diaminoheptanedioate amidohydrolase | H2O + N-Succinyl-LL-2,6-diaminoheptanedioate ⇌ LL-2,6-Diaminoheptanedioate + Succinate | cytosol | 3.5.1.18 | Tepidimicrobiaceae_MAG_08__testmultiplegenomes.RAST.CDS.1637 | -
LL 2 6 Diaminoheptanedioate 2 epimerase | LL-2,6-Diaminoheptanedioate ⇌ 26dap_M | cytosol | 5.1.1.7 | Tepidimicrobiaceae_MAG_08__testmultiplegenomes.RAST.CDS.1966 | -
meso 2 6 diaminoheptanedioate carboxy lyase L lysine forming | H+ + 26dap_M → CO2 + L-Lysine | cytosol | 4.1.1.20 | Tepidimicrobiaceae_MAG_08__testmultiplegenomes.RAST.CDS.192 | -
UDP N acetylmuramoyl L alanyl D glutamate L meso 2 6 diaminoheptanedioate gamma ligase ADP forming | ATP + 26dap_M + UDP-N-acetylmuramoyl-L-alanyl-D-glutamate → H+ + ADP + Phosphate + UDP-N-acetylmuramoyl-L-alanyl-D-gamma-glutamyl-meso-2,6-diaminopimelate | cytosol | 6.3.2.13 | Tepidimicrobiaceae_MAG_08__testmultiplegenomes.RAST.CDS.920 or Tepidimicrobiaceae_MAG_08__testmultiplegenomes.RAST.CDS.1485 | -
UDP N acetylmuramoyl L alanyl D glutamyl meso 2 6 diaminoheptanedioate D alanyl D alanine ligaseADP forming | ATP + D-Alanyl-D-alanine + UDP-N-acetylmuramoyl-L-alanyl-D-gamma-glutamyl-meso-2,6-diaminopimelate → H+ + ADP + Phosphate + UDP-N-acetylmuramoyl-L-alanyl-D-glutamyl-meso-2,6-diaminopimeloyl-D-alanyl-D-alanine | cytosol | 6.3.2.10, 6.3.2.15 | Tepidimicrobiaceae_MAG_08__testmultiplegenomes.RAST.CDS.1431 or Tepidimicrobiaceae_MAG_08__testmultiplegenomes.RAST.CDS.475 | -
R04336 | l2a6o → H2O + H+ + 2,3,4,5-Tetrahydrodipicolinate | cytosol | 3.5.99.- | unknown gene | -
L aspartate 4 semialdehyde hydro lyase adding pyruvate and cyclizing 2S 4S 4 hydroxy 2 3 4 5 tetrahydrodipicolinate forming | Pyruvate + L-Aspartate 4-semialdehyde ⇌ H2O + H+ + 2,3-Dihydrodipicolinate | cytosol | 4.3.3.7 | Tepidimicrobiaceae_MAG_08__testmultiplegenomes.RAST.CDS.1379 | -

Subsystem: Lysine biosynthesis